One subsystem of reduced_model_S10 (LewisLabUCSD/iCHO3K), a genome-scale metabolic model of an organism or community that the file does not name: 3 reactions and 3 genes.

1. D-Alanine transport to perixosome
   d-alanine [cytosol] -> d-alanine [peroxisome]

2. D-Alanine Oxidase (x), EC 1.4.3.19, 1.4.3.3
   h2o + o2 + d-alanine -> pyruvate + hydrogen peroxide + ammonium  (peroxisome)
   Genes: Dao

3. pyruvate peroxisomal transport via proton symport
   proton [cytosol] + pyruvate [cytosol] <-> pyruvate [peroxisome] + proton [peroxisome]
   Genes: Slc16a1 or Slc16a7

Subsystem: D-ALANINE METABOLISM